Pathway: 2-Oxocarboxylic acid metabolism - Neisseria weaveri
KEGG pathway nwe01210
Organism: Neisseria weaveri (Prokaryotes > Bacteria > Betaproteobacteria > Neisseria)
Genes are placed on KEGG's reference pathway by orthology. The organism may not use every step.
Class: Pathway map

Valine/isoleucine biosynthesis, pyruvate => valine / 2-oxobutanoate => isoleucine (module M00019, complete in this genome):
1) Pyruvate => (S)-2-Acetolactate. (S)-2-Acetolactate + CO2 <=> 2 Pyruvate (R00226, EC 2.2.1.6). Catalysed by acetolactate synthase I/II/III large subunit: ilvI (SAMEA3174300_1084); acetolactate synthase I/III small subunit: ilvH (SAMEA3174300_1083).
2) (S)-2-Acetolactate <=> 3-Hydroxy-3-methyl-2-oxobutanoic acid (R05071, EC 1.1.1.86). Catalysed by ketol-acid reductoisomerase: ilvC (SAMEA3174300_1082).
3) 3-Hydroxy-3-methyl-2-oxobutanoic acid => (R)-2,3-Dihydroxy-3-methylbutanoate. (R)-2,3-Dihydroxy-3-methylbutanoate + NADP+ <=> 3-Hydroxy-3-methyl-2-oxobutanoic acid + NADPH + H+ (R04440, EC 1.1.1.86). Catalysed by ketol-acid reductoisomerase: ilvC.
Alternative to steps 2-3: (S)-2-Acetolactate => (R)-2,3-Dihydroxy-3-methylbutanoate. (R)-2,3-Dihydroxy-3-methylbutanoate + NADP+ <=> (S)-2-Acetolactate + NADPH + H+ (R04439, EC 1.1.1.86). Catalysed by ketol-acid reductoisomerase: ilvC.
4) (R)-2,3-Dihydroxy-3-methylbutanoate => 3-Methyl-2-oxobutanoic acid. (R)-2,3-Dihydroxy-3-methylbutanoate <=> 3-Methyl-2-oxobutanoic acid + H2O (R04441, EC 4.2.1.9). Catalysed by dihydroxy-acid dehydratase: ilvD_2 (SAMEA3174300_0421).
5) 3-Methyl-2-oxobutanoic acid <=> L-Valine. L-Valine + 2-Oxoglutarate <=> 3-Methyl-2-oxobutanoic acid + L-Glutamate (R01214, EC 2.6.1.42). Catalysed by branched-chain amino acid aminotransferase: ilvE (SAMEA3174300_1094).
6) New starting compound: 2-Oxobutanoate => (S)-2-Aceto-2-hydroxybutanoate. Pyruvate + 2-Oxobutanoate <=> (S)-2-Aceto-2-hydroxybutanoate + CO2 (R08648, EC 2.2.1.6). Catalysed by acetolactate synthase I/II/III large subunit: ilvI; acetolactate synthase I/III small subunit: ilvH.
7) (S)-2-Aceto-2-hydroxybutanoate <=> (R)-3-Hydroxy-3-methyl-2-oxopentanoate (R05069, EC 1.1.1.86). Catalysed by ketol-acid reductoisomerase: ilvC.
8) (R)-3-Hydroxy-3-methyl-2-oxopentanoate => (R)-2,3-Dihydroxy-3-methylpentanoate. (R)-2,3-Dihydroxy-3-methylpentanoate + NADP+ <=> (R)-3-Hydroxy-3-methyl-2-oxopentanoate + NADPH + H+ (R05068, EC 1.1.1.86). Catalysed by ketol-acid reductoisomerase: ilvC.
9) (R)-2,3-Dihydroxy-3-methylpentanoate => (S)-3-Methyl-2-oxopentanoic acid. (R)-2,3-Dihydroxy-3-methylpentanoate <=> (S)-3-Methyl-2-oxopentanoic acid + H2O (R05070, EC 4.2.1.9). Catalysed by dihydroxy-acid dehydratase: ilvD_2.
10) (S)-3-Methyl-2-oxopentanoic acid <=> L-Isoleucine. L-Isoleucine + 2-Oxoglutarate <=> (S)-3-Methyl-2-oxopentanoic acid + L-Glutamate (R02199, EC 2.6.1.42). Catalysed by branched-chain amino acid aminotransferase: ilvE.

Citrate cycle, first carbon oxidation, oxaloacetate => 2-oxoglutarate (module M00010, complete in this genome):
1) Oxaloacetate + Acetyl-CoA => Citrate. Citrate + CoA <=> Acetyl-CoA + H2O + Oxaloacetate (R00351, EC 2.3.3.1, 2.3.3.5). Catalysed by citrate synthase: gltA (SAMEA3174300_0881); 2-methylcitrate synthase: prpC (SAMEA3174300_1283).
2) Citrate => Isocitrate. Citrate <=> cis-Aconitate + H2O (R01325, EC 4.2.1.3). Catalysed by aconitate hydratase 2 / 2-methylisocitrate dehydratase: acnB (SAMEA3174300_1480). Then: Isocitrate <=> cis-Aconitate + H2O (R01900, EC 4.2.1.3). Catalysed by aconitate hydratase 2 / 2-methylisocitrate dehydratase: acnB. Alternatively: Citrate <=> Isocitrate (R01324, EC 4.2.1.3). Catalysed by aconitate hydratase 2 / 2-methylisocitrate dehydratase: acnB.
3) Isocitrate => 2-Oxoglutarate. Isocitrate + NADP+ <=> Oxalosuccinate + NADPH + H+ (R01899, EC 1.1.1.42). Catalysed by isocitrate dehydrogenase: icd (SAMEA3174300_0418). Then: Oxalosuccinate <=> 2-Oxoglutarate + CO2 (R00268, EC 1.1.1.42). Catalysed by isocitrate dehydrogenase: icd. Alternatively: Isocitrate + NADP+ <=> 2-Oxoglutarate + CO2 + NADPH + H+ (R00267, EC 1.1.1.42). Catalysed by isocitrate dehydrogenase: icd.

Ornithine biosynthesis, glutamate => ornithine (module M00028, complete in this genome):
1) L-Glutamate => N-Acetyl-L-glutamate. Acetyl-CoA + L-Glutamate <=> CoA + N-Acetyl-L-glutamate (R00259, EC 2.3.1.1). Catalysed by glutamate N-acetyltransferase / amino-acid N-acetyltransferase: argJ (SAMEA3174300_1555); amino-acid N-acetyltransferase: argA (SAMEA3174300_2032).
2) N-Acetyl-L-glutamate => N-Acetyl-L-glutamate 5-phosphate. ATP + N-Acetyl-L-glutamate <=> ADP + N-Acetyl-L-glutamate 5-phosphate (R02649, EC 2.7.2.8). Catalysed by acetylglutamate kinase: argB (SAMEA3174300_0630).
3) N-Acetyl-L-glutamate 5-phosphate => N-Acetyl-L-glutamate 5-semialdehyde. N-Acetyl-L-glutamate 5-semialdehyde + Orthophosphate + NADP+ <=> N-Acetyl-L-glutamate 5-phosphate + NADPH + H+ (R03443, EC 1.2.1.38). Catalysed by N-acetyl-gamma-glutamyl-phosphate reductase: argC (SAMEA3174300_0228).
4) N-Acetyl-L-glutamate 5-semialdehyde => N-Acetylornithine. N-Acetylornithine + 2-Oxoglutarate <=> N-Acetyl-L-glutamate 5-semialdehyde + L-Glutamate (R02283, EC 2.6.1.11). Catalysed by acetylornithine/N-succinyldiaminopimelate aminotransferase: argD (SAMEA3174300_0761).
5) N-Acetylornithine => L-Ornithine. N-Acetylornithine + H2O <=> Acetate + L-Ornithine (R00669, EC 3.5.1.16). Catalysed by acetylornithine deacetylase: argE (SAMEA3174300_1639). Alternatively: N-Acetylornithine + L-Glutamate <=> L-Ornithine + N-Acetyl-L-glutamate (R02282, EC 2.3.1.35). Catalysed by glutamate N-acetyltransferase / amino-acid N-acetyltransferase: argJ.

Leucine biosynthesis, 2-oxoisovalerate => 2-oxoisocaproate (module M00432, complete in this genome):
1) 3-Methyl-2-oxobutanoic acid + Acetyl-CoA => alpha-Isopropylmalate. alpha-Isopropylmalate + CoA <=> Acetyl-CoA + 3-Methyl-2-oxobutanoic acid + H2O (R01213, EC 2.3.3.13). Catalysed by 2-isopropylmalate synthase: leuA (SAMEA3174300_0192).
2) alpha-Isopropylmalate => (2R,3S)-3-Isopropylmalate. alpha-Isopropylmalate <=> 2-Isopropylmaleate + H2O (R03968, EC 4.2.1.33). Catalysed by 3-isopropylmalate/(R)-2-methylmalate dehydratase large subunit: leuC (SAMEA3174300_0599); 3-isopropylmalate/(R)-2-methylmalate dehydratase small subunit: leuD1 (SAMEA3174300_0596). Then: (2R,3S)-3-Isopropylmalate <=> 2-Isopropylmaleate + H2O (R04001, EC 4.2.1.33). Catalysed by 3-isopropylmalate/(R)-2-methylmalate dehydratase large subunit: leuC; 3-isopropylmalate/(R)-2-methylmalate dehydratase small subunit: leuD1.
3) (2R,3S)-3-Isopropylmalate => 4-Methyl-2-oxopentanoate. (2R,3S)-3-Isopropylmalate + NAD+ <=> (2S)-2-Isopropyl-3-oxosuccinate + NADH + H+ (R04426, EC 1.1.1.85). Catalysed by 3-isopropylmalate dehydrogenase: leuB (SAMEA3174300_0595). Then: 4-Methyl-2-oxopentanoate + CO2 <=> (2S)-2-Isopropyl-3-oxosuccinate (R01652). Non-enzymatic.

Isoleucine biosynthesis, pyruvate => 2-oxobutanoate (module M00535, partly present):
1) Pyruvate => (R)-2-Methylmalate. Reaction R07399. No gene is listed for this step.
2) (R)-2-Methylmalate => 2-Methylmaleate. (R)-2-Methylmalate <=> 2-Methylmaleate + H2O (R03896, EC 4.2.1.35). Catalysed by 3-isopropylmalate/(R)-2-methylmalate dehydratase large subunit: leuC; 3-isopropylmalate/(R)-2-methylmalate dehydratase small subunit: leuD1.
3) 2-Methylmaleate => D-erythro-3-Methylmalate. 2-Methylmaleate + H2O <=> D-erythro-3-Methylmalate (R03898, EC 4.2.1.35). Catalysed by 3-isopropylmalate/(R)-2-methylmalate dehydratase large subunit: leuC; 3-isopropylmalate/(R)-2-methylmalate dehydratase small subunit: leuD1.
4) D-erythro-3-Methylmalate => 2-Oxobutanoate. 2-Oxobutanoate + CO2 + NADH + H+ <=> D-erythro-3-Methylmalate + NAD+ (R00994, EC 1.1.1.85). Catalysed by 3-isopropylmalate dehydrogenase: leuB.

Further reactions:
L-Aspartate => 4-Phospho-L-aspartate. ATP + L-Aspartate <=> ADP + 4-Phospho-L-aspartate (R00480, EC 2.7.2.4). Catalysed by aspartate kinase: lysC (SAMEA3174300_1275).
4-Phospho-L-aspartate => L-Aspartate 4-semialdehyde. L-Aspartate 4-semialdehyde + Orthophosphate + NADP+ <=> 4-Phospho-L-aspartate + NADPH + H+ (R02291, EC 1.2.1.11). Catalysed by aspartate-semialdehyde dehydrogenase: asd (SAMEA3174300_0644).
Links 2-Oxoglutarate + L-Phenylalanine and L-Glutamate + Phenylpyruvate. L-Phenylalanine + 2-Oxoglutarate <=> Phenylpyruvate + L-Glutamate (R00694, EC 2.6.1.1). Catalysed by aspartate aminotransferase: aspC (SAMEA3174300_0437).
Links 2-Oxoglutarate + L-Tyrosine and L-Glutamate + 3-(4-Hydroxyphenyl)pyruvate. L-Tyrosine + 2-Oxoglutarate <=> 3-(4-Hydroxyphenyl)pyruvate + L-Glutamate (R00734, EC 2.6.1.1). Catalysed by aspartate aminotransferase: aspC.
2-Oxoglutarate => Succinyl-CoA. 2-Oxoglutarate + CoA + NAD+ <=> Succinyl-CoA + CO2 + NADH + H+ (R08549, EC 1.2.1.105). Catalysed by 2-oxoglutarate dehydrogenase E1 component: sucA (SAMEA3174300_0880); dihydrolipoyl dehydrogenase: lpdA (SAMEA3174300_0722), lpd (SAMEA3174300_0878), pdhD (SAMEA3174300_1369); 2-oxoglutarate dehydrogenase E2 component (dihydrolipoamide succinyltransferase): sucB (SAMEA3174300_0879).
2-Oxoadipate => Glutaryl-CoA. 2-Oxoadipate + CoA + NAD+ <=> Glutaryl-CoA + CO2 + NADH + H+ (R01933, EC 1.2.1.-). Catalysed by dihydrolipoyl dehydrogenase: lpdA, lpd, pdhD; 2-oxoglutarate dehydrogenase E2 component (dihydrolipoamide succinyltransferase): sucB.
Pyruvate => Acetyl-CoA. Pyruvate + CoA + NAD+ <=> Acetyl-CoA + CO2 + NADH + H+ (R00209, EC 1.2.1.104). Catalysed by pyruvate dehydrogenase E1 component: aceE (SAMEA3174300_0724); dihydrolipoyl dehydrogenase: lpdA, lpd, pdhD; pyruvate dehydrogenase E2 component (dihydrolipoyllysine-residue acetyltransferase): aceF (SAMEA3174300_0723).
3-Methyl-2-oxobutanoic acid => 2-Methylpropanoyl-CoA. 3-Methyl-2-oxobutanoic acid + CoA + NAD+ <=> 2-Methylpropanoyl-CoA + CO2 + NADH + H+ (R01210, EC 1.2.1.25). Catalysed by dihydrolipoyl dehydrogenase: lpdA, lpd, pdhD.
2-Oxobutanoate <=> (S)-2-Aminobutanoate. (S)-2-Aminobutanoate + 2-Oxoglutarate <=> 2-Oxobutanoate + L-Glutamate (R10991, EC 2.6.1.42). Catalysed by branched-chain amino acid aminotransferase: ilvE.
(S)-3-Methyl-2-oxopentanoic acid => (S)-2-Methylbutanoyl-CoA. (S)-3-Methyl-2-oxopentanoic acid + CoA + NAD+ <=> (S)-2-Methylbutanoyl-CoA + CO2 + NADH + H+ (R03171, EC 1.2.1.25). Catalysed by dihydrolipoyl dehydrogenase: lpdA, lpd, pdhD.
Oxaloacetate <=> L-Aspartate. L-Aspartate + 2-Oxoglutarate <=> Oxaloacetate + L-Glutamate (R00355, EC 2.6.1.1). Catalysed by aspartate aminotransferase: aspC.
alpha-Isopropylmalate => (2R,3S)-3-Isopropylmalate. (2R,3S)-3-Isopropylmalate <=> alpha-Isopropylmalate (R10170, EC 4.2.1.33). Catalysed by 3-isopropylmalate/(R)-2-methylmalate dehydratase large subunit: leuC; 3-isopropylmalate/(R)-2-methylmalate dehydratase small subunit: leuD1.
(2R,3S)-3-Isopropylmalate => 4-Methyl-2-oxopentanoate. (2R,3S)-3-Isopropylmalate + NAD+ <=> 4-Methyl-2-oxopentanoate + CO2 + NADH + H+ (R10052, EC 1.1.1.85). Catalysed by 3-isopropylmalate dehydrogenase: leuB.
4-Methyl-2-oxopentanoate <=> L-Leucine. L-Leucine + 2-Oxoglutarate <=> 4-Methyl-2-oxopentanoate + L-Glutamate (R01090, EC 2.6.1.42). Catalysed by branched-chain amino acid aminotransferase: ilvE.
4-Methyl-2-oxopentanoate => 3-Methylbutanoyl-CoA. 4-Methyl-2-oxopentanoate + CoA + NAD+ <=> 3-Methylbutanoyl-CoA + CO2 + NADH + H+ (R01651, EC 1.2.1.25). Catalysed by dihydrolipoyl dehydrogenase: lpdA, lpd, pdhD.
2-(2'-Methylthio)ethylmalic acid <=> 3-(2'-Methylthio)ethylmalic acid (R08620, EC 4.2.1.170). Catalysed by 3-isopropylmalate/(R)-2-methylmalate dehydratase large subunit: leuC.
Links 2-Oxo-5-methylthiopentanoic acid and Homomethionine. 2-Oxo-5-methylthiopentanoic acid + L-Amino acid <=> Homomethionine + 2-Oxo acid (R08622, EC 2.6.1.-). Catalysed by branched-chain amino acid aminotransferase: ilvE.
2-(3'-Methylthio)propylmalic acid <=> 3-(3'-Methylthio)propylmalic acid (R08624, EC 4.2.1.170). Catalysed by 3-isopropylmalate/(R)-2-methylmalate dehydratase large subunit: leuC.
Links 2-Oxo-6-methylthiohexanoic acid and Dihomomethionine. 2-Oxo-6-methylthiohexanoic acid + L-Amino acid <=> Dihomomethionine + 2-Oxo acid (R08626, EC 2.6.1.-). Catalysed by branched-chain amino acid aminotransferase: ilvE.
2-(4'-Methylthio)butylmalic acid <=> 3-(4'-Methylthio)butylmalic acid (R08628, EC 4.2.1.170). Catalysed by 3-isopropylmalate/(R)-2-methylmalate dehydratase large subunit: leuC.
2-(5'-Methylthio)pentylmalic acid <=> 3-(5'-Methylthio)pentylmalic acid (R08634, EC 4.2.1.170). Catalysed by 3-isopropylmalate/(R)-2-methylmalate dehydratase large subunit: leuC.
2-(6'-Methylthio)hexylmalic acid <=> 3-(6'-Methylthio)hexylmalic acid (R08641, EC 4.2.1.170). Catalysed by 3-isopropylmalate/(R)-2-methylmalate dehydratase large subunit: leuC.
2-(7'-Methylthio)heptylmalic acid <=> 3-(7'-Methylthio)heptylmalic acid (R08645, EC 4.2.1.170). Catalysed by 3-isopropylmalate/(R)-2-methylmalate dehydratase large subunit: leuC.

Modules complete in this genome:
Valine/isoleucine biosynthesis, pyruvate => valine / 2-oxobutanoate => isoleucine (M00019)
Ornithine biosynthesis, glutamate => ornithine (M00028)
Citrate cycle, first carbon oxidation, oxaloacetate => 2-oxoglutarate (M00010)
Citrate cycle, second carbon oxidation, 2-oxoglutarate => oxaloacetate (M00011)
Leucine biosynthesis, 2-oxoisovalerate => 2-oxoisocaproate (M00432)
Pyruvate oxidation, pyruvate => acetyl-CoA (M00307)
